Arginine and proline metabolism in Escherichia coli DEC14D
Subsystem of AGORA2 Escherichia coli DEC14D, a genome-scale metabolic model of Escherichia coli DEC14D, version 2.01. It holds 43 reactions and 64 genes.

1. 5-deoxyadenosine nuclosidase (5DOAN)
   5-Deoxyadenosine + H2O → 5-deoxyribose + Adenine  (cytosol)

2. Trans-aconitate methyltransferase (ACONMT), EC 2.1.1.144
   trans-Aconitate + S-Adenosyl-L-methionine → E-3-carboxy-2-pentenedioate 6-methyl ester + S-Adenosyl-L-homocysteine  (cytosol)
   Genes: BE27_RS15540 or WP_001286568.1

3. S-Adenosyl-L-methionine:[myelin-basic-protein]-arginine N-omega methyltransferase (MBPAOMT)
   S-Adenosyl-L-methionine + [Myeline basic protein] L-arginine ⇌ S-Adenosyl-L-homocysteine + H+ + [Myeline basic protein] N(omega)-methyl-L-arginine  (cytosol)
   Genes: WP_000096011.1

4. acetylornithine transaminase (ACOTA), EC 2.6.1.11
   N(2)-acetyl-L-ornithine + 2-Oxoglutarate ⇌ 2-acetamido-5-oxopentanoate + L-glutamate  (cytosol)
   Genes: 868204.3.4600_7.peg

5. glutamate 5-kinase (GLU5K), EC 2.7.2.11
   ATP + L-glutamate → ADP + L-Glutamate 5-phosphate  (cytosol)
   Genes: 868204.3.282.peg

6. Glutamate-5-semialdehyde dehydrogenase, reversible (G5SDr), EC 1.2.1.41
   L-Glutamate 5-phosphate + H+ + NADPH ⇌ L-Glutamate 5-semialdehyde + NADP+ + phosphate  (cytosol)
   Genes: 868204.3.283.peg

7. ornithine transacetylase (ORNTAC), EC 2.3.1.35
   N(2)-acetyl-L-ornithine + L-glutamate ⇌ N-acetyl-L-glutamate(2-) + Ornithine  (cytosol)
   Genes: 868204.3.4599_17.peg

8. acetylglutamate kinase (ACGK), EC 2.7.2.8
   N-acetyl-L-glutamate(2-) + ATP → N-acetyl-L-gamma-glutamyl phosphate(3-) + ADP  (cytosol)
   Genes: (BE27_RS02715 or WP_001295507.1) or (WP_001295507.1 or BE27_RS02715)

9. L-Arginine:glycine amidinotransferase (ARGAMDTR)
   4-Aminobutanoate + L-arginine ⇌ 4-Guanidinobutanoate + Ornithine  (cytosol)
   Genes: BE27_RS02775 or BE27_RS19075 or BE27_RS00370 or BE27_RS10535 or WP_000130189.1

10. 4-Guanidinobutanoate amidinohydrolase (4GBTAH)
   4-Guanidinobutanoate + H2O ⇌ 4-Aminobutanoate + Urea  (cytosol)
   Genes: BE27_RS22050 or WP_001433172.1

11. Adenosylmethionine Decarboxylase (ADMDC), EC 4.1.1.50
   S-Adenosyl-L-methionine + H+ → S-Adenosylmethioninamine + CO2  (cytosol)
   Genes: BE27_RS23110

12. allophanate hydrolase (ALPHNH), EC 3.5.1.54
   Allophanate + H2O + 3 H+ → 2 CO2 + 2 Ammonium  (cytosol)
   Genes: BE27_RS20360 and BE27_RS20355

13. amidase (AMID), EC 3.5.1.4
   4-Guanidinobutanamide + H2O → 4-Guanidinobutanoate + Ammonium  (cytosol)
   Genes: BE27_RS22520

14. amidase (AMID2), EC 3.5.1.4
   H2O + 2-Phenylacetamide → Ammonium + phenylacetate  (cytosol)
   Genes: BE27_RS22520

15. amidase (AMID4), EC 3.5.1.4
   Acetamide + H2O → Acetate + Ammonium  (cytosol)
   Genes: BE27_RS22520

16. amidase (AMID5), EC 3.5.1.4
   Acrylamide + H2O → acrylate + Ammonium  (cytosol)
   Genes: BE27_RS22520

17. arginine decarboxylase (ARGDC), EC 4.1.1.19
   L-arginine + H+ → agmatinium(2+) + CO2  (cytosol)
   Genes: BE27_RS01800 or BE27_RS08235 or (WP_000978647.1 or WP_001295380.1)

18. agmatinase (AGMT), EC 3.5.3.11
   agmatinium(2+) + H2O → Putrescine + Urea  (cytosol)
   Genes: WP_000105555.1 or BE27_RS08245

19. Spermidine:putrescine 4-aminobutyltransferase (PSCNABT)
   Putrescine + Spermidine ⇌ trimethylenediaminium + Homospermidine  (cytosol)
   Genes: WP_001297633.1 or BE27_RS02815

20. Putrescine:putrescine 4-aminobutyltransferase (ammonia-forming) (PTRCABT)
   2 Putrescine ⇌ Homospermidine + Ammonium  (cytosol)
   Genes: BE27_RS02815 or WP_001297633.1

21. Putrescine Transaminase (PTRCTA), EC 2.6.1.29
   2-Oxoglutarate + Putrescine → 4-Aminobutanal + L-glutamate  (cytosol)
   Genes: BE27_RS07415 or WP_001297164.1

22. Arginine racemase (ARGR)
   L-arginine ⇌ D-arginine  (cytosol)
   Genes: BE27_RS03540 or BE27_RS11045

23. Arginine succinyltransferase (AST), EC 2.3.1.109
   L-arginine + Succinyl-CoA → CoA + H+ + N2-Succinyl-L-arginine  (cytosol)
   Genes: WP_000989414.1 or BE27_RS14415

24. Succinylarginine dihydrolase (SADH), EC 2.6.1.69
   2 H2O + 2 H+ + N2-Succinyl-L-arginine → CO2 + 2 Ammonium + N2-Succinyl-L-ornithine  (cytosol)
   Genes: BE27_RS14425 or WP_000995006.1

25. Succinylornithine transaminase (SOTA), EC 2.6.1.81
   2-Oxoglutarate + N2-Succinyl-L-ornithine → L-glutamate + N2-Succinyl-L-glutamate 5-semialdehyde  (cytosol)
   Genes: BE27_RS14410

26. Succinylglutamic semialdehyde dehydrogenase (SGSAD), EC 1.2.1.71
   H2O + NAD+ + N2-Succinyl-L-glutamate 5-semialdehyde → 2 H+ + NADH + N2-Succinyl-L-glutamate  (cytosol)
   Genes: BE27_RS14420

27. Succinylglutamate desuccinylase (SGDS), EC 3.5.1.96
   H2O + N2-Succinyl-L-glutamate → L-glutamate + Succinate  (cytosol)
   Genes: (BE27_RS14430 or WP_000368492.1) or (BE27_RS14430 or WP_000368492.1)

28. Carbamate kinase (CBMK)
   ATP + CO2 + Ammonium → ADP + Carbamoyl phosphate + 2 H+  (cytosol)
   Genes: BE27_RS22140 or BE27_RS21145 or WP_000855388.1 or WP_000661607.1

29. N-acetylornithine carbamoyltransferase (ACOCT), EC 2.1.3.9
   N(2)-acetyl-L-ornithine + Carbamoyl phosphate → N-Acetyl-L-citrulline + phosphate  (cytosol)
   Genes: BE27_RS08255 or WP_000098614.1 or BE27_RS10530 or WP_000087280.1

30. Creatinine iminohydrolase (CRTNIH)
   creatinine + H2O + H+ ⇌ N-Methylhydantoin + Ammonium  (cytosol)
   Genes: BE27_RS16790 or WP_001176295.1

31. L-Erythro-4-Hydroxyglutamate:2-Oxoglutarate Aminotransferase (EHGLAT), EC 2.6.1.1
   2-Oxoglutarate + erythro-4-hydroxy-L-glutamate(1-) → 4-hydroxy-2-oxoglutarate(2-) + L-glutamate  (cytosol)
   Genes: BE27_RS18340 or WP_000462687.1

32. 2-dehydro-3-deoxy-phosphogluconate aldolase (DDPGA), EC 4.1.2.14
   4-hydroxy-2-oxoglutarate(2-) ⇌ glyoxylate + Pyruvate  (cytosol)
   Genes: (BE27_RS13930 and BE27_RS13930) or BE27_RS13930

33. gamma-glutamyl-gamma aminobutyric acid dehydrogenase (GGGABADr), EC 1.2.1.-
   gamma-glutamyl-gamma-butyraldehyde + H2O + NADP+ ⇌ gamma-glutamyl-gamma aminobutyric acid + 2 H+ + NADPH  (cytosol)
   Genes: BE27_RS16425 or (WP_000799956.1 or WP_001289162.1 or BE27_RS05675)

34. Gamma-glutamyl-gamma aminobutyric acid dehydrogenase, NAD (GGGABARr), EC 1.2.1.-
   gamma-glutamyl-gamma-butyraldehyde + H2O + NAD+ ⇌ gamma-glutamyl-gamma aminobutyric acid + 2 H+ + NADH  (cytosol)
   Genes: BE27_RS16425 or (BE27_RS05675 or WP_001289162.1 or WP_000799956.1)

35. methylthioadenosine nucleosidase (MTAN), EC 3.2.2.16
   5-Methylthioadenosine + H2O → 5-Methylthio-D-ribose + Adenine  (cytosol)
   Genes: BE27_RS22930 and BE27_RS22930

36. L-ProlineNADP+ 5-oxidoreductase (P5CRyr), EC 1.5.1.2
   NADP+ + L-proline ⇌ 1-Pyrroline-5-carboxylate + 2 H+ + NADPH  (cytosol)
   Genes: WP_001440260.1 or BE27_RS21810

37. L-ProlineNAD+ 5-Oxidoreductase (PRO1x), EC 1.5.1.2, 1.5.99.8
   NAD+ + L-proline → 1-Pyrroline-5-carboxylate + 2 H+ + NADH  (cytosol)
   Genes: WP_001440260.1 or BE27_RS21810

38. Proline Dehydrogenase (PROD2), EC 1.5.-.-, 1.5.99.8
   FAD + L-proline → 1-Pyrroline-5-carboxylate + FADH2 + H+  (cytosol)
   Genes: BE27_RS17925

39. Proline dehydrogenase (trans-4-Hydroxy-L-proline) (PROD3), EC 1.5.99.8
   trans-4-hydroxy-L-proline + FAD ⇌ L-1-Pyrroline-3-hydroxy-5-carboxylate + FADH2 + H+  (cytosol)
   Genes: BE27_RS17925

40. Glutathionylspermidine amidase (GSPMDA), EC 3.5.1.78
   Glutathionylspermidine + H2O → Reduced glutathione + Spermidine  (cytosol)
   Genes: BE27_RS07795

41. Glutathionylspermidine synthetase (GSPMDS), EC 6.3.1.8
   ATP + Reduced glutathione + Spermidine → ADP + Glutathionylspermidine + H+ + phosphate  (cytosol)
   Genes: BE27_RS07795

42. Spermidine acetyltransferase (SPMDAT1), EC 2.3.1.57
   Acetyl-CoA + Spermidine → N(1)-acetylspermidinium(2+) + CoA + H+  (cytosol)
   Genes: BE27_RS15210 or WP_001138581.1

43. Spermidine acetyltransferase (N8) (SPMDAT2), EC 2.3.1.57, 2.6.1.29
   Acetyl-CoA + Spermidine → CoA + H+ + N(8)-acetylspermidinium(2+)  (cytosol)
   Genes: WP_001138581.1 or BE27_RS15210

Genes: BE27_RS22050, WP_001433172.1, BE27_RS02715, WP_001295507.1, BE27_RS08255, WP_000098614.1, BE27_RS10530, WP_000087280.1, BE27_RS15540, WP_001286568.1, 868204.3.4600_7.peg, BE27_RS23110, WP_000105555.1, BE27_RS08245, BE27_RS20360, BE27_RS20355, BE27_RS22520, BE27_RS02775, BE27_RS19075, BE27_RS00370, BE27_RS10535, WP_000130189.1, BE27_RS01800, BE27_RS08235, WP_000978647.1, WP_001295380.1, BE27_RS03540, BE27_RS11045, WP_000989414.1, BE27_RS14415, BE27_RS22140, BE27_RS21145, WP_000855388.1, WP_000661607.1, BE27_RS16790, WP_001176295.1, BE27_RS13930, BE27_RS18340, WP_000462687.1, 868204.3.283.peg, BE27_RS16425, WP_000799956.1, WP_001289162.1, BE27_RS05675, 868204.3.282.peg, BE27_RS07795, WP_000096011.1, BE27_RS22930, 868204.3.4599_17.peg, WP_001440260.1, BE27_RS21810, BE27_RS17925, WP_001297633.1, BE27_RS02815, BE27_RS07415, WP_001297164.1, BE27_RS14425, WP_000995006.1, BE27_RS14430, WP_000368492.1, BE27_RS14420, BE27_RS14410, BE27_RS15210, WP_001138581.1